Nucleotide excision repair - Buchnera aphidicola G002 (Myzus persicae)
KEGG pathway bapg03420
Organism: Buchnera aphidicola G002 (Myzus persicae) (Prokaryotes > Bacteria > Enterobacteria > Buchnera)
Projected from a reference pathway through KEGG orthologs, so not all of it need apply to this organism.
Class: Genetic Information Processing > Replication and repair

Nucleotide excision repair (NER) is a mechanism to recognize and repair bulky DNA damage caused by compounds, environmental carcinogens, and exposure to UV-light. In humans hereditary defects in the NER pathway are linked to at least three diseases: xeroderma pigmentosum (XP), Cockayne syndrome (CS), and trichothiodystrophy (TTD). The repair of damaged DNA involves at least 30 polypeptides within two different sub-pathways of NER known as transcription-coupled repair (TCR-NER) and global genome repair (GGR-NER). TCR refers to the expedited repair of lesions located in the actively transcribed strand of genes by RNA polymerase II (RNAP II). In GGR-NER the first step of damage recognition involves XPC-hHR23B complex together with XPE complex (in prokaryotes, uvrAB complex). The following steps of GGR-NER and TCR-NER are similar.

Genes
- mfd (BUMPG002_CDS00304): Mfd [K03723; EC 5.6.2.4]
- lig (BUMPG002_CDS00524): Lig [K01972; EC 6.5.1.2]
